Pathway: Metabolic pathways - Paucimonas lemoignei (part 3 of 9)
KEGG pathway plg01100
Organism: Paucimonas lemoignei (Prokaryotes > Bacteria > Betaproteobacteria > Paucimonas)
Projected from a reference pathway through KEGG orthologs, so not all of it need apply to this organism.

Gluconeogenesis, oxaloacetate => fructose-6P (module M00003, complete in this genome):
7) Glycerone phosphate + D-Glyceraldehyde 3-phosphate <=> D-Fructose 1,6-bisphosphate. D-Fructose 1,6-bisphosphate <=> Glycerone phosphate + D-Glyceraldehyde 3-phosphate (R01068, EC 4.1.2.13). Catalysed by fructose-bisphosphate aldolase, class II: fda (NCTC10937_00409).
8) D-Fructose 1,6-bisphosphate <=> D-Fructose 6-phosphate. D-Fructose 1,6-bisphosphate + H2O <=> D-Fructose 6-phosphate + Orthophosphate (R00762, EC 3.1.3.11). Catalysed by fructose-1,6-bisphosphatase I: fbp_1 (NCTC10937_00512).

Siroheme biosynthesis, glutamyl-tRNA => siroheme (module M00846, complete in this genome):
1) L-Glutamyl-tRNA(Glu) <=> (S)-4-Amino-5-oxopentanoate. Reaction R04109 (hemA), as in step 2 of module M00121.
2) (S)-4-Amino-5-oxopentanoate <=> 5-Aminolevulinate. Reaction R02272 (hemL_1, hemL_2), as in step 3 of module M00121.
3) 5-Aminolevulinate <=> Porphobilinogen. Reaction R00036 (hemB), as in step 4 of module M00121.
4) Porphobilinogen <=> Hydroxymethylbilane. Reaction R00084 (hemC), as in step 5 of module M00121.
5) Hydroxymethylbilane <=> Uroporphyrinogen III. Reaction R03165 (hemD), as in step 6 of module M00121.
6) Uroporphyrinogen III <=> Precorrin 2. 2 S-Adenosyl-L-methionine + Uroporphyrinogen III <=> 2 S-Adenosyl-L-homocysteine + Precorrin 2 (R03194, EC 2.1.1.107). Catalysed by uroporphyrin-III C-methyltransferase / precorrin-2 dehydrogenase / sirohydrochlorin ferrochelatase: cysG_1 (NCTC10937_03512); uroporphyrin-III C-methyltransferase: cysG_2 (NCTC10937_04415); uroporphyrin-III C-methyltransferase: hemX (NCTC10937_00116).
7) Precorrin 2 <=> Sirohydrochlorin. Precorrin 2 + NAD+ <=> Sirohydrochlorin + NADH + H+ (R03947, EC 1.3.1.76). Catalysed by uroporphyrin-III C-methyltransferase / precorrin-2 dehydrogenase / sirohydrochlorin ferrochelatase: cysG_1.
8) Sirohydrochlorin <=> Siroheme. Siroheme + 2 H+ <=> Fe2+ + Sirohydrochlorin (R02864, EC 4.99.1.4). Catalysed by uroporphyrin-III C-methyltransferase / precorrin-2 dehydrogenase / sirohydrochlorin ferrochelatase: cysG_1.

PreQ1 biosynthesis, GTP => 7-Aminomethyl-7-deazaguanine (module M00988, complete in this genome):
1) GTP <=> Formamidopyrimidine nucleoside triphosphate. Reaction R00428 (folE_1, folE_2, folE2), as in step 1 of module M00126.
2) Formamidopyrimidine nucleoside triphosphate <=> 2,5-Diaminopyrimidine nucleoside triphosphate. Reaction R05046 (folE_1, folE_2, folE2), as in step 2 of module M00126.
3) 2,5-Diaminopyrimidine nucleoside triphosphate <=> 2,5-Diamino-6-(5'-triphosphoryl-3',4'-trihydroxy-2'-oxopentyl)-amino-4-oxopyrimidine. Reaction R05048 (folE_1, folE_2, folE2), as in step 3 of module M00126.
4) 2,5-Diamino-6-(5'-triphosphoryl-3',4'-trihydroxy-2'-oxopentyl)-amino-4-oxopyrimidine <=> 7,8-Dihydroneopterin 3'-triphosphate. Reaction R04639 (folE_1, folE_2, folE2), as in step 4 of module M00126.
5) 7,8-Dihydroneopterin 3'-triphosphate <=> 6-Carboxy-5,6,7,8-tetrahydropterin. 7,8-Dihydroneopterin 3'-triphosphate + H2O <=> 6-Carboxy-5,6,7,8-tetrahydropterin + Acetaldehyde + Triphosphate (R09959, EC 4.1.2.50). Catalysed by 6-pyruvoyltetrahydropterin/6-carboxytetrahydropterin synthase: queD (NCTC10937_03552).
6) 6-Carboxy-5,6,7,8-tetrahydropterin <=> 7-Carboxy-7-carbaguanine. 6-Carboxy-5,6,7,8-tetrahydropterin <=> 7-Carboxy-7-carbaguanine + Ammonia (R10002, EC 4.3.99.3). Catalysed by 7-carboxy-7-deazaguanine synthase: queE_1 (NCTC10937_01544), queE_2 (NCTC10937_02639).
7) 7-Carboxy-7-carbaguanine <=> 7-Cyano-7-carbaguanine. 2 ATP + Ammonia + 7-Carboxy-7-carbaguanine <=> 2 AMP + 2 Diphosphate + 7-Cyano-7-carbaguanine (R09978, EC 6.3.4.20). Catalysed by 7-cyano-7-deazaguanine synthase: queC_1 (NCTC10937_01545), queC_2 (NCTC10937_02640).
8) 7-Cyano-7-carbaguanine <=> 7-Aminomethyl-7-carbaguanine. 7-Aminomethyl-7-carbaguanine + 2 NADP+ <=> 7-Cyano-7-carbaguanine + 2 NADPH + 2 H+ (R07605, EC 1.7.1.13). Catalysed by 7-cyano-7-deazaguanine reductase: queF (NCTC10937_01969).

Methylcitrate cycle (module M00982, complete in this genome):
1) Oxaloacetate + Propanoyl-CoA <=> 2-Methylcitrate. 2-Methylcitrate + CoA <=> Propanoyl-CoA + Oxaloacetate + H2O (R00931, EC 2.3.3.5). Catalysed by 2-methylcitrate synthase: prpC.
2) 2-Methylcitrate <=> 2-Methyl-trans-aconitate. 2-Methylcitrate <=> 2-Methyl-trans-aconitate + H2O (R11263, EC 4.2.1.117). Catalysed by 2-methylcitrate dehydratase (2-methyl-trans-aconitate forming): acnD_1 (NCTC10937_02040).
3) 2-Methyl-trans-aconitate <=> (Z)-But-2-ene-1,2,3-tricarboxylate (R11264, EC 5.3.3.-). Catalysed by 2-methylaconitate isomerase: prpF (NCTC10937_02041).
4) (Z)-But-2-ene-1,2,3-tricarboxylate <=> (2S,3R)-3-Hydroxybutane-1,2,3-tricarboxylate. (2S,3R)-3-Hydroxybutane-1,2,3-tricarboxylate <=> (Z)-But-2-ene-1,2,3-tricarboxylate + H2O (R04425, EC 4.2.1.99). Catalysed by aconitate hydratase 2 / 2-methylisocitrate dehydratase: acnB; aconitate hydratase A / 2-methylisocitrate dehydratase: acn, acnA.
5) (2S,3R)-3-Hydroxybutane-1,2,3-tricarboxylate <=> Succinate. (2S,3R)-3-Hydroxybutane-1,2,3-tricarboxylate <=> Pyruvate + Succinate (R00409, EC 4.1.3.30). Catalysed by isocitrate/methylisocitrate lyase: aceA (NCTC10937_03532); methylisocitrate lyase: prpB (NCTC10937_02038).
6) Succinate <=> Fumarate. Reaction R02164 (sdhA, sdhB, sdhC, sdhD), as in step 8 of module M00009.
7) Fumarate <=> (S)-Malate. Reaction R01082 (fumA, fumC, fumC-1), as in step 9 of module M00009.
8) (S)-Malate <=> Oxaloacetate. Reaction R00361 (mqo1, mqo), as in step 10 of module M00009.

Shikimate pathway, phosphoenolpyruvate + erythrose-4P => chorismate (module M00022, complete in this genome):
1) Phosphoenolpyruvate + D-Erythrose 4-phosphate <=> 2-Dehydro-3-deoxy-D-arabino-heptonate 7-phosphate. Phosphoenolpyruvate + D-Erythrose 4-phosphate + H2O <=> 2-Dehydro-3-deoxy-D-arabino-heptonate 7-phosphate + Orthophosphate (R01826, EC 2.5.1.54). Catalysed by 3-deoxy-7-phosphoheptulonate synthase: aroF_1 (NCTC10937_02255), aroF_2 (NCTC10937_02769), aroH (NCTC10937_03937).
2) 2-Dehydro-3-deoxy-D-arabino-heptonate 7-phosphate <=> 3-Dehydroquinate. 2-Dehydro-3-deoxy-D-arabino-heptonate 7-phosphate <=> 3-Dehydroquinate + Orthophosphate (R03083, EC 4.2.3.4). Catalysed by 3-dehydroquinate synthase: aroB (NCTC10937_00610).
3) 3-Dehydroquinate <=> 3-Dehydroshikimate. 3-Dehydroquinate <=> 3-Dehydroshikimate + H2O (R03084, EC 4.2.1.10). Catalysed by 3-dehydroquinate dehydratase II: aroQ1 (NCTC10937_00847), aroQ (NCTC10937_03199).
4) 3-Dehydroshikimate <=> Shikimate. Shikimate + NADP+ <=> 3-Dehydroshikimate + NADPH + H+ (R02413, EC 1.1.1.25). Catalysed by shikimate dehydrogenase: aroE_1 (NCTC10937_00020).
5) Shikimate <=> Shikimate 3-phosphate. ATP + Shikimate <=> ADP + Shikimate 3-phosphate (R02412, EC 2.7.1.71). Catalysed by shikimate kinase: aroK (NCTC10937_00609).
6) Shikimate 3-phosphate <=> 5-O-(1-Carboxyvinyl)-3-phosphoshikimate. Phosphoenolpyruvate + Shikimate 3-phosphate <=> Orthophosphate + 5-O-(1-Carboxyvinyl)-3-phosphoshikimate (R03460, EC 2.5.1.19). Catalysed by 3-phosphoshikimate 1-carboxyvinyltransferase: aroA_2 (NCTC10937_04654); cyclohexadieny/prephenate dehydrogenase / 3-phosphoshikimate 1-carboxyvinyltransferase: aroA_1 (NCTC10937_03983).
7) 5-O-(1-Carboxyvinyl)-3-phosphoshikimate <=> Chorismate. 5-O-(1-Carboxyvinyl)-3-phosphoshikimate <=> Chorismate + Orthophosphate (R01714, EC 4.2.3.5). Catalysed by chorismate synthase: aroC (NCTC10937_01835).

Pyridoxal phosphate biosynthesis, erythrose-4P => pyridoxal-P (module M00124, complete in this genome):
1) D-Erythrose 4-phosphate <=> 4-Phospho-D-erythronate. D-Erythrose 4-phosphate + NAD+ + H2O <=> 4-Phospho-D-erythronate + NADH + H+ (R01825, EC 1.2.1.72). Catalysed by D-erythrose 4-phosphate dehydrogenase: epd (NCTC10937_00404).
2) 4-Phospho-D-erythronate <=> 2-Oxo-3-hydroxy-4-phosphobutanoate. 4-Phospho-D-erythronate + NAD+ <=> 2-Oxo-3-hydroxy-4-phosphobutanoate + NADH + H+ (R04210, EC 1.1.1.290). Catalysed by erythronate-4-phosphate dehydrogenase: pdxB (NCTC10937_03640).
3) 2-Oxo-3-hydroxy-4-phosphobutanoate <=> O-Phospho-4-hydroxy-L-threonine. O-Phospho-4-hydroxy-L-threonine + 2-Oxoglutarate <=> 2-Oxo-3-hydroxy-4-phosphobutanoate + L-Glutamate (R05085, EC 2.6.1.52). Catalysed by phosphoserine aminotransferase: serC (NCTC10937_03986).
4) O-Phospho-4-hydroxy-L-threonine <=> 2-Amino-3-oxo-4-phosphonooxybutyrate. O-Phospho-4-hydroxy-L-threonine + NAD+ <=> 2-Amino-3-oxo-4-phosphonooxybutyrate + NADH + H+ (R05681, EC 1.1.1.262). Catalysed by 4-hydroxythreonine-4-phosphate dehydrogenase: pdxA2 (NCTC10937_00901), pdxA (NCTC10937_04937).
5) 2-Amino-3-oxo-4-phosphonooxybutyrate <=> 3-Amino-2-oxopropyl phosphate. 2-Amino-3-oxo-4-phosphonooxybutyrate <=> 3-Amino-2-oxopropyl phosphate + CO2 (R07406, EC 1.1.1.262). Catalysed by 4-hydroxythreonine-4-phosphate dehydrogenase: pdxA2, pdxA.
6) 3-Amino-2-oxopropyl phosphate <=> Pyridoxine phosphate. 3-Amino-2-oxopropyl phosphate + 1-Deoxy-D-xylulose 5-phosphate <=> Pyridoxine phosphate + Orthophosphate + 2 H2O (R05838, EC 2.6.99.2). Catalysed by pyridoxine 5-phosphate synthase: pdxJ (NCTC10937_01123).
7) Pyridoxine phosphate <=> Pyridoxal phosphate. Pyridoxine phosphate + Oxygen <=> Hydrogen peroxide + Pyridoxal phosphate (R00278, EC 1.4.3.5). Catalysed by pyridoxamine 5'-phosphate oxidase: pdxH (NCTC10937_04182).

Betaine degradation, bacteria, betaine => pyruvate (module M00975, complete in this genome):
1) Betaine <=> N,N-Dimethylglycine. Betaine + NADH + H+ + Oxygen <=> N,N-Dimethylglycine + NAD+ + Formaldehyde + H2O (R13016, EC 1.14.13.251). Catalysed by glycine betaine monooxygenase A: antA_1 (NCTC10937_00542), antA_2 (NCTC10937_02142); glycine betaine monooxygenase B: hcr (NCTC10937_00541).
2) N,N-Dimethylglycine <=> Sarcosine. N,N-Dimethylglycine + 2 Oxidized ferredoxin + H2O <=> Sarcosine + Formaldehyde + 2 Reduced ferredoxin + 2 H+ (R13028, EC 1.5.7.3). Catalysed by N,N-dimethylglycine/sarcosine dehydrogenase: NCTC10937_00373; N,N-dimethylglycine/sarcosine dehydrogenase ferredoxin subunit: NCTC10937_00374; N,N-dimethylglycine/sarcosine catabolism electron transfer flavoprotein subunit alpha: etfA_1 (NCTC10937_00375); N,N-dimethylglycine/sarcosine catabolism electron transfer flavoprotein subunit beta: NCTC10937_00376.
3) Sarcosine <=> Glycine. Sarcosine + H2O + Oxygen <=> Glycine + Formaldehyde + Hydrogen peroxide (R00610, EC 1.5.3.1). Catalysed by sarcosine oxidase, subunit alpha: gcvT_1 (NCTC10937_00527), soxA1 (NCTC10937_03454); sarcosine oxidase, subunit beta: soxB_2 (NCTC10937_00529), soxB_5 (NCTC10937_03452); sarcosine oxidase, subunit delta: NCTC10937_00528, NCTC10937_03453; sarcosine oxidase, subunit gamma: NCTC10937_00526, NCTC10937_03455. Alternatively: Sarcosine + Tetrahydrofolate + Oxygen <=> Glycine + 5,10-Methylenetetrahydrofolate + Hydrogen peroxide (R12967, EC 1.5.3.24). Catalysed by sarcosine oxidase, subunit alpha: gcvT_1, soxA1; sarcosine oxidase, subunit beta: soxB_2, soxB_5; sarcosine oxidase, subunit delta: NCTC10937_00528, NCTC10937_03453; sarcosine oxidase, subunit gamma: NCTC10937_00526, NCTC10937_03455. Alternatively: Sarcosine + 2 Oxidized ferredoxin + H2O <=> Glycine + Formaldehyde + 2 Reduced ferredoxin + 2 H+ (R13029, EC 1.5.7.3). Catalysed by N,N-dimethylglycine/sarcosine dehydrogenase: NCTC10937_00373; N,N-dimethylglycine/sarcosine dehydrogenase ferredoxin subunit: NCTC10937_00374; N,N-dimethylglycine/sarcosine catabolism electron transfer flavoprotein subunit alpha: etfA_1; N,N-dimethylglycine/sarcosine catabolism electron transfer flavoprotein subunit beta: NCTC10937_00376.
4) Glycine <=> L-Serine. 5,10-Methylenetetrahydrofolate + Glycine + H2O <=> Tetrahydrofolate + L-Serine (R00945, EC 2.1.2.1). Catalysed by glycine hydroxymethyltransferase: glyA2 (NCTC10937_00530), glyA (NCTC10937_00922).
5) L-Serine <=> Pyruvate. L-Serine <=> Pyruvate + Ammonia (R00220, EC 4.3.1.17, 4.3.1.19). Catalysed by L-serine dehydratase: sdaA (NCTC10937_04420); threonine dehydratase: ilvA-2 (NCTC10937_00482), ilvA_1 (NCTC10937_01759), ilvA_2 (NCTC10937_01987).

UDP-MurNAc biosynthesis, Fru-6P => UDP-MurNAc (module M00995, complete in this genome):
1) D-Fructose 6-phosphate <=> D-Glucosamine 6-phosphate. L-Glutamine + D-Fructose 6-phosphate <=> L-Glutamate + D-Glucosamine 6-phosphate (R00768, EC 2.6.1.16). Catalysed by glutamine---fructose-6-phosphate transaminase (isomerizing): glmS (NCTC10937_05266).
2) D-Glucosamine 6-phosphate <=> alpha-D-Glucosamine 1-phosphate. alpha-D-Glucosamine 1-phosphate <=> D-Glucosamine 6-phosphate (R02060, EC 5.4.2.10). Catalysed by phosphoglucosamine mutase: glmM (NCTC10937_04519).
3) alpha-D-Glucosamine 1-phosphate <=> N-Acetyl-alpha-D-glucosamine 1-phosphate. Acetyl-CoA + alpha-D-Glucosamine 1-phosphate <=> CoA + N-Acetyl-alpha-D-glucosamine 1-phosphate (R05332, EC 2.3.1.157). Catalysed by bifunctional UDP-N-acetylglucosamine pyrophosphorylase / glucosamine-1-phosphate N-acetyltransferase: glmU_1 (NCTC10937_02284), glmU_2 (NCTC10937_05268).
4) N-Acetyl-alpha-D-glucosamine 1-phosphate <=> UDP-N-acetyl-alpha-D-glucosamine. UTP + N-Acetyl-alpha-D-glucosamine 1-phosphate <=> Diphosphate + UDP-N-acetyl-alpha-D-glucosamine (R00416, EC 2.7.7.23). Catalysed by bifunctional UDP-N-acetylglucosamine pyrophosphorylase / glucosamine-1-phosphate N-acetyltransferase: glmU_1, glmU_2.
5) UDP-N-acetyl-alpha-D-glucosamine <=> UDP-N-acetyl-3-(1-carboxyvinyl)-D-glucosamine. Phosphoenolpyruvate + UDP-N-acetyl-alpha-D-glucosamine <=> UDP-N-acetyl-3-(1-carboxyvinyl)-D-glucosamine + Orthophosphate (R00660, EC 2.5.1.7). Catalysed by UDP-N-acetylglucosamine 1-carboxyvinyltransferase: murA (NCTC10937_01036).
6) UDP-N-acetyl-3-(1-carboxyvinyl)-D-glucosamine <=> UDP-N-acetylmuramate. UDP-N-acetylmuramate + NAD+ <=> UDP-N-acetyl-3-(1-carboxyvinyl)-D-glucosamine + NADH + H+ (R03191, EC 1.3.1.98). Catalysed by UDP-N-acetylmuramate dehydrogenase: murB (NCTC10937_01697). Alternatively: UDP-N-acetylmuramate + NADP+ <=> UDP-N-acetyl-3-(1-carboxyvinyl)-D-glucosamine + NADPH + H+ (R03192, EC 1.3.1.98). Catalysed by UDP-N-acetylmuramate dehydrogenase: murB.

Tryptophan biosynthesis, chorismate => tryptophan (module M00023, complete in this genome):
1) Chorismate <=> Anthranilate. Chorismate + Ammonia <=> Anthranilate + Pyruvate + H2O (R00985, EC 4.1.3.27). Catalysed by anthranilate synthase component I: trpE (NCTC10937_04922); anthranilate synthase component II: trpG (NCTC10937_04912). Alternatively: Chorismate + L-Glutamine <=> Anthranilate + Pyruvate + L-Glutamate (R00986, EC 4.1.3.27). Catalysed by anthranilate synthase component I: trpE; anthranilate synthase component II: trpG.
2) Anthranilate <=> N-(5-Phospho-D-ribosyl)anthranilate. N-(5-Phospho-D-ribosyl)anthranilate + Diphosphate <=> Anthranilate + 5-Phospho-alpha-D-ribose 1-diphosphate (R01073, EC 2.4.2.18). Catalysed by anthranilate phosphoribosyltransferase: trpD (NCTC10937_04911).
3) N-(5-Phospho-D-ribosyl)anthranilate <=> 1-(2-Carboxyphenylamino)-1-deoxy-D-ribulose 5-phosphate (R03509, EC 5.3.1.24). Catalysed by phosphoribosylanthranilate isomerase: trpF (NCTC10937_01725).
4) 1-(2-Carboxyphenylamino)-1-deoxy-D-ribulose 5-phosphate <=> Indoleglycerol phosphate. 1-(2-Carboxyphenylamino)-1-deoxy-D-ribulose 5-phosphate <=> Indoleglycerol phosphate + CO2 + H2O (R03508, EC 4.1.1.48). Catalysed by indole-3-glycerol phosphate synthase: trpC (NCTC10937_04910).
5) Indoleglycerol phosphate <=> L-Tryptophan. L-Serine + Indoleglycerol phosphate <=> L-Tryptophan + D-Glyceraldehyde 3-phosphate + H2O (R02722, EC 4.2.1.20). Catalysed by tryptophan synthase alpha chain: trpA (NCTC10937_00026); tryptophan synthase beta chain: trpB (NCTC10937_00027).

Ornithine biosynthesis, glutamate => ornithine (module M00028, complete in this genome):
1) L-Glutamate <=> N-Acetyl-L-glutamate. Acetyl-CoA + L-Glutamate <=> CoA + N-Acetyl-L-glutamate (R00259, EC 2.3.1.1). Catalysed by glutamate N-acetyltransferase / amino-acid N-acetyltransferase: argJ (NCTC10937_01103); amino-acid N-acetyltransferase: argA (NCTC10937_00224); N-acetylglutamate synthase: ypeA (NCTC10937_04445).
2) N-Acetyl-L-glutamate <=> N-Acetyl-L-glutamate 5-phosphate. ATP + N-Acetyl-L-glutamate <=> ADP + N-Acetyl-L-glutamate 5-phosphate (R02649, EC 2.7.2.8). Catalysed by acetylglutamate kinase: argB (NCTC10937_00186).
3) N-Acetyl-L-glutamate 5-phosphate <=> N-Acetyl-L-glutamate 5-semialdehyde. N-Acetyl-L-glutamate 5-semialdehyde + Orthophosphate + NADP+ <=> N-Acetyl-L-glutamate 5-phosphate + NADPH + H+ (R03443, EC 1.2.1.38). Catalysed by N-acetyl-gamma-glutamyl-phosphate reductase: argC (NCTC10937_04900).
4) N-Acetyl-L-glutamate 5-semialdehyde <=> N-Acetylornithine. N-Acetylornithine + 2-Oxoglutarate <=> N-Acetyl-L-glutamate 5-semialdehyde + L-Glutamate (R02283, EC 2.6.1.11). Catalysed by acetylornithine/N-succinyldiaminopimelate aminotransferase: argD1.
5) N-Acetylornithine <=> L-Ornithine. N-Acetylornithine + H2O <=> Acetate + L-Ornithine (R00669, EC 3.5.1.16). Catalysed by acetylornithine deacetylase: argE_1 (NCTC10937_00223), argE_2 (NCTC10937_03191). Alternatively: N-Acetylornithine + L-Glutamate <=> L-Ornithine + N-Acetyl-L-glutamate (R02282, EC 2.3.1.35). Catalysed by glutamate N-acetyltransferase / amino-acid N-acetyltransferase: argJ.

Threonine biosynthesis, aspartate => homoserine => threonine (module M00018, complete in this genome):
1) L-Aspartate <=> 4-Phospho-L-aspartate. Reaction R00480 (lysC), as in step 1 of module M00016.
2) 4-Phospho-L-aspartate <=> L-Aspartate 4-semialdehyde. Reaction R02291 (asd), as in step 2 of module M00016.
3) L-Aspartate 4-semialdehyde <=> L-Homoserine. L-Homoserine + NAD+ <=> L-Aspartate 4-semialdehyde + NADH + H+ (R01773, EC 1.1.1.3). Catalysed by homoserine dehydrogenase: hom (NCTC10937_01407). Alternatively: L-Homoserine + NADP+ <=> L-Aspartate 4-semialdehyde + NADPH + H+ (R01775, EC 1.1.1.3). Catalysed by homoserine dehydrogenase: hom.
4) L-Homoserine <=> O-Phospho-L-homoserine. ATP + L-Homoserine <=> ADP + O-Phospho-L-homoserine (R01771, EC 2.7.1.39). Catalysed by homoserine kinase type II: thrB (NCTC10937_00089).
5) O-Phospho-L-homoserine <=> L-Threonine. O-Phospho-L-homoserine + H2O <=> L-Threonine + Orthophosphate (R01466, EC 4.2.3.1). Catalysed by threonine synthase: thrC (NCTC10937_01408).

Purine degradation, xanthine => urea (module M00546, complete in this genome):
1) Xanthine <=> Urate. Xanthine + NAD+ + H2O <=> Urate + NADH + H+ (R02103, EC 1.17.1.4). Catalysed by xanthine dehydrogenase YagR molybdenum-binding subunit: hcrA_1 (NCTC10937_00908), hcrA_2 (NCTC10937_02408), hcrA_3 (NCTC10937_03037); xanthine dehydrogenase YagS FAD-binding subunit: hcrB_1 (NCTC10937_00907), hcrB_2 (NCTC10937_02409), hcrB_3 (NCTC10937_03036); xanthine dehydrogenase small subunit: hcrC (NCTC10937_03752); xanthine dehydrogenase large subunit: hcrA_4 (NCTC10937_03753); xanthine dehydrogenase YagT iron-sulfur-binding subunit: cutS_1 (NCTC10937_00906), cutS_2 (NCTC10937_02410), cutS_3 (NCTC10937_03035).
2) Urate <=> 5-Hydroxyisourate. Urate + NADH + H+ + Oxygen <=> 5-Hydroxyisourate + NAD+ + H2O (R09514, EC 1.14.13.113). Catalysed by FAD-dependent urate hydroxylase: NCTC10937_02948.
3) 5-Hydroxyisourate <=> 5-Hydroxy-2-oxo-4-ureido-2,5-dihydro-1H-imidazole-5-carboxylate. 5-Hydroxyisourate + H2O <=> 5-Hydroxy-2-oxo-4-ureido-2,5-dihydro-1H-imidazole-5-carboxylate (R06601, EC 3.5.2.17). Catalysed by 5-hydroxyisourate hydrolase: pucM (NCTC10937_03760).
4) 5-Hydroxy-2-oxo-4-ureido-2,5-dihydro-1H-imidazole-5-carboxylate <=> (S)-Allantoin. 5-Hydroxy-2-oxo-4-ureido-2,5-dihydro-1H-imidazole-5-carboxylate <=> (S)-Allantoin + CO2 (R06604, EC 4.1.1.97). Catalysed by 2-oxo-4-hydroxy-4-carboxy-5-ureidoimidazoline decarboxylase: uraD (NCTC10937_03762).
5) (S)-Allantoin <=> Allantoate. (S)-Allantoin + H2O <=> Allantoate (R02425, EC 3.5.2.5). Catalysed by allantoinase: NCTC10937_03761.
6) Allantoate <=> Urea. Allantoate + H2O <=> (S)-Ureidoglycolate + Urea (R02422, EC 3.5.3.4). Catalysed by allantoicase: NCTC10937_03763.

Pyrimidine deoxyribonucleotide biosynthesis, UDP => dTTP (module M00938, complete in this genome):
1) UDP <=> dUDP. Reaction R02018 (nrdA, nrdB), as in step 7 of module M00053.
2) dUDP <=> dUTP. Reaction R02331 (ndk), as in step 8 of module M00053.
3) dUTP <=> dUMP. dUTP + H2O <=> dUMP + Diphosphate (R02100, EC 3.6.1.23). Catalysed by dUTP diphosphatase: dut (NCTC10937_00184).
4) dUMP <=> dTMP. dUMP + 5,10-Methylenetetrahydrofolate <=> Dihydrofolate + dTMP (R02101, EC 2.1.1.45). Catalysed by thymidylate synthase: thyA (NCTC10937_00489).
5) dTMP <=> dTDP. ATP + dTMP <=> ADP + dTDP (R02094, EC 2.7.4.9). Catalysed by dTMP kinase: tmk (NCTC10937_01714).
6) dTDP <=> dTTP. ATP + dTDP <=> ADP + dTTP (R02093, EC 2.7.4.6). Catalysed by nucleoside-diphosphate kinase: ndk.

Adenine ribonucleotide degradation, AMP => Urate (module M00958, complete in this genome):
1) AMP <=> IMP. Reaction R00181. No gene is listed for this step.
2) IMP <=> Inosine. IMP + H2O <=> Inosine + Orthophosphate (R01126, EC 3.1.3.5, 3.1.3.-). Catalysed by 5'-nucleotidase: NCTC10937_02258; 5'/3'-nucleotidase: surE (NCTC10937_01495); GMP/IMP 5'-nucleotidase: NCTC10937_00247.
3) From the substrate of step 1: AMP <=> Adenosine. AMP + H2O <=> Adenosine + Orthophosphate (R00183, EC 3.1.3.5). Catalysed by 5'-nucleotidase: NCTC10937_02258; 5'/3'-nucleotidase: surE.
4) Adenosine <=> Inosine. Adenosine + H2O <=> Inosine + Ammonia (R01560, EC 3.5.4.4). Catalysed by purine-nucleoside/S-methyl-5'-thioadenosine phosphorylase / adenosine deaminase: yfiH (NCTC10937_00959).
5) Inosine <=> Hypoxanthine. Inosine + Orthophosphate <=> Hypoxanthine + alpha-D-Ribose 1-phosphate (R01863, EC 2.4.2.1). Catalysed by purine-nucleoside/S-methyl-5'-thioadenosine phosphorylase / adenosine deaminase: yfiH; purine/pyrimidine-nucleoside phosphorylase: NCTC10937_03637.
6) Hypoxanthine <=> Xanthine. Hypoxanthine + NAD+ + H2O <=> Xanthine + NADH + H+ (R01768, EC 1.17.1.4). Catalysed by xanthine dehydrogenase YagR molybdenum-binding subunit: hcrA_1, hcrA_2, hcrA_3; xanthine dehydrogenase YagS FAD-binding subunit: hcrB_1, hcrB_2, hcrB_3; xanthine dehydrogenase small subunit: hcrC; xanthine dehydrogenase large subunit: hcrA_4; xanthine dehydrogenase YagT iron-sulfur-binding subunit: cutS_1, cutS_2, cutS_3.
7) Xanthine <=> Urate. Reaction R02103 (hcrA_1, hcrA_2, hcrA_3, hcrB_1, hcrB_2, hcrB_3, hcrC, hcrA_4, cutS_1, cutS_2, cutS_3), as in step 1 of module M00546.

Guanine ribonucleotide biosynthesis, IMP => GDP,GTP (module M00050, complete in this genome):
1) IMP <=> Xanthosine 5'-phosphate. IMP + NAD+ + H2O <=> Xanthosine 5'-phosphate + NADH + H+ (R01130, EC 1.1.1.205). Catalysed by IMP dehydrogenase: guaB (NCTC10937_01376).
2) Xanthosine 5'-phosphate <=> GMP. ATP + Xanthosine 5'-phosphate + Ammonia <=> AMP + Diphosphate + GMP (R01230, EC 6.3.5.2). Catalysed by GMP synthase (glutamine-hydrolysing): guaA_1 (NCTC10937_01377). Alternatively: ATP + Xanthosine 5'-phosphate + L-Glutamine + H2O <=> AMP + Diphosphate + GMP + L-Glutamate (R01231, EC 6.3.5.2). Catalysed by GMP synthase (glutamine-hydrolysing): guaA_1.
3) GMP <=> GDP. ATP + GMP <=> ADP + GDP (R00332, EC 2.7.4.8). Catalysed by guanylate kinase: gmk (NCTC10937_00193).
4) GDP <=> GTP. ATP + GDP <=> ADP + GTP (R00330, EC 2.7.4.6). Catalysed by nucleoside-diphosphate kinase: ndk.

Pyrimidine ribonucleotide biosynthesis, UMP => UDP/UTP,CDP/CTP (module M00052, complete in this genome):
1) UMP <=> UDP. ATP + UMP <=> ADP + UDP (R00158, EC 2.7.4.22). Catalysed by uridylate kinase: pyrH (NCTC10937_01469).
2) UDP <=> UTP. ATP + UDP <=> ADP + UTP (R00156, EC 2.7.4.6). Catalysed by nucleoside-diphosphate kinase: ndk.
3) UTP <=> CTP. ATP + UTP + Ammonia <=> ADP + Orthophosphate + CTP (R00571, EC 6.3.4.2). Catalysed by CTP synthase: pyrG (NCTC10937_01485). Alternatively: ATP + UTP + L-Glutamine + H2O <=> ADP + Orthophosphate + CTP + L-Glutamate (R00573, EC 6.3.4.2). Catalysed by CTP synthase: pyrG.
4) CTP <=> CDP. ATP + CDP <=> ADP + CTP (R00570, EC 2.7.4.6). Catalysed by nucleoside-diphosphate kinase: ndk.

Tyrosine degradation, tyrosine => homogentisate (module M00044, complete in this genome):
1) L-Tyrosine <=> 3-(4-Hydroxyphenyl)pyruvate. L-Tyrosine + 2-Oxoglutarate <=> 3-(4-Hydroxyphenyl)pyruvate + L-Glutamate (R00734, EC 2.6.1.57, 2.6.1.9). Catalysed by histidinol-phosphate aminotransferase: hisC, hisC2; aromatic-amino-acid transaminase: tyrB_1 (NCTC10937_00065), tyrB_2 (NCTC10937_03332).
2) 3-(4-Hydroxyphenyl)pyruvate <=> Homogentisate. 3-(4-Hydroxyphenyl)pyruvate + Oxygen <=> Homogentisate + CO2 (R02521, EC 1.13.11.27). Catalysed by 4-hydroxyphenylpyruvate dioxygenase: hppD (NCTC10937_01908).
3) Homogentisate <=> 4-Maleylacetoacetate. Homogentisate + Oxygen <=> 4-Maleylacetoacetate (R02519, EC 1.13.11.5). Catalysed by homogentisate 1,2-dioxygenase: hmgA (NCTC10937_01910).
4) 4-Maleylacetoacetate <=> 4-Fumarylacetoacetate (R03181, EC 5.2.1.2). Catalysed by maleylacetoacetate isomerase: sspA_2 (NCTC10937_01907).
5) 4-Fumarylacetoacetate <=> Acetoacetate + Fumarate. Acetoacetate + Fumarate <=> 4-Fumarylacetoacetate + H2O (R01364, EC 3.7.1.2). Catalysed by fumarylacetoacetase: fahA (NCTC10937_01911).

Histidine degradation, histidine => N-formiminoglutamate => glutamate (module M00045, complete in this genome):
1) L-Histidine <=> Urocanate. L-Histidine <=> Urocanate + Ammonia (R01168, EC 4.3.1.3). Catalysed by histidine ammonia-lyase: hutH_1 (NCTC10937_00495), cmdF (NCTC10937_00630), hutH_2 (NCTC10937_03342).
2) Urocanate <=> 4-Imidazolone-5-propanoate. 4-Imidazolone-5-propanoate <=> Urocanate + H2O (R02914, EC 4.2.1.49). Catalysed by urocanate hydratase: hutU (NCTC10937_00499).
3) 4-Imidazolone-5-propanoate <=> N-Formimino-L-glutamate. 4-Imidazolone-5-propanoate + H2O <=> N-Formimino-L-glutamate (R02288, EC 3.5.2.7). Catalysed by imidazolonepropionase: hutI (NCTC10937_00493).
4) N-Formimino-L-glutamate <=> N-Formyl-L-glutamate. N-Formimino-L-glutamate + H2O <=> N-Formyl-L-glutamate + Ammonia (R02286, EC 3.5.3.13). Catalysed by formimidoylglutamate deiminase: NCTC10937_00506.
5) N-Formyl-L-glutamate <=> L-Glutamate. N-Formyl-L-glutamate + H2O <=> Formate + L-Glutamate (R00525, EC 3.5.1.68). Catalysed by N-formylglutamate deformylase: NCTC10937_00492.

NAD biosynthesis, aspartate => quinolinate => NAD (module M00115, complete in this genome):
1) L-Aspartate <=> Iminoaspartate. L-Aspartate + Oxygen <=> Iminoaspartate + Hydrogen peroxide (R00481, EC 1.4.3.16). Catalysed by L-aspartate oxidase: nadB (NCTC10937_01327).
2) Iminoaspartate <=> Quinolinate. Quinolinate + 2 H2O + Orthophosphate <=> Iminoaspartate + Glycerone phosphate (R04292, EC 2.5.1.72). Catalysed by quinolinate synthase: nadA (NCTC10937_01551).
3) Quinolinate <=> Nicotinate D-ribonucleotide. Nicotinate D-ribonucleotide + Diphosphate + CO2 <=> Quinolinate + 5-Phospho-alpha-D-ribose 1-diphosphate (R03348, EC 2.4.2.19). Catalysed by nicotinate-nucleotide pyrophosphorylase (carboxylating): nadC (NCTC10937_00986).
4) Nicotinate D-ribonucleotide <=> Deamino-NAD+. ATP + Nicotinate D-ribonucleotide <=> Diphosphate + Deamino-NAD+ (R03005, EC 2.7.7.18). Catalysed by nicotinate-nucleotide adenylyltransferase: nadD (NCTC10937_04789).
5) Deamino-NAD+ <=> NAD+. ATP + Deamino-NAD+ + Ammonia <=> AMP + Diphosphate + NAD+ (R00189, EC 6.3.1.5). Catalysed by NAD+ synthase: nadE (NCTC10937_00780).

Coenzyme A biosynthesis, pantothenate => CoA (module M00120, complete in this genome):
1) Pantothenate <=> D-4'-Phosphopantothenate. ATP + Pantothenate <=> ADP + D-4'-Phosphopantothenate (R03018, EC 2.7.1.33). Catalysed by type I pantothenate kinase: coaA (NCTC10937_04085); type III pantothenate kinase: coaX (NCTC10937_04889).
2) D-4'-Phosphopantothenate <=> (R)-4'-Phosphopantothenoyl-L-cysteine. CTP + D-4'-Phosphopantothenate + L-Cysteine <=> CMP + Diphosphate + (R)-4'-Phosphopantothenoyl-L-cysteine (R04231, EC 6.3.2.5). Catalysed by phosphopantothenoylcysteine decarboxylase / phosphopantothenate---cysteine ligase: coaBC (NCTC10937_00183).
3) (R)-4'-Phosphopantothenoyl-L-cysteine <=> Pantetheine 4'-phosphate. (R)-4'-Phosphopantothenoyl-L-cysteine <=> Pantetheine 4'-phosphate + CO2 (R03269, EC 4.1.1.36). Catalysed by phosphopantothenoylcysteine decarboxylase / phosphopantothenate---cysteine ligase: coaBC.
4) Pantetheine 4'-phosphate <=> Dephospho-CoA. ATP + Pantetheine 4'-phosphate <=> Diphosphate + Dephospho-CoA (R03035, EC 2.7.7.3). Catalysed by pantetheine-phosphate adenylyltransferase: coaD (NCTC10937_00387).
5) Dephospho-CoA <=> CoA. ATP + Dephospho-CoA <=> ADP + CoA (R00130, EC 2.7.1.24). Catalysed by dephospho-CoA kinase: coaE (NCTC10937_00979).

Biotin biosynthesis, pimeloyl-ACP/CoA => biotin (module M00123, complete in this genome):
1) Pimeloyl-[acyl-carrier protein] <=> 8-Amino-7-oxononanoate. Pimeloyl-[acyl-carrier protein] + L-Alanine <=> 8-Amino-7-oxononanoate + Acyl-carrier protein + CO2 (R10124, EC 2.3.1.47). Catalysed by 8-amino-7-oxononanoate synthase: bioF (NCTC10937_00562).
2) New starting compound: Pimeloyl-CoA <=> 8-Amino-7-oxononanoate. Pimeloyl-CoA + L-Alanine <=> 8-Amino-7-oxononanoate + CoA + CO2 (R03210, EC 2.3.1.47). Catalysed by 8-amino-7-oxononanoate synthase: bioF.
3) 8-Amino-7-oxononanoate <=> 7,8-Diaminononanoate. S-Adenosyl-L-methionine + 8-Amino-7-oxononanoate <=> S-Adenosyl-4-methylthio-2-oxobutanoate + 7,8-Diaminononanoate (R03231, EC 2.6.1.62). Catalysed by adenosylmethionine---8-amino-7-oxononanoate aminotransferase: bioA (NCTC10937_00436).
4) 7,8-Diaminononanoate <=> Dethiobiotin. ATP + 7,8-Diaminononanoate + CO2 <=> ADP + Orthophosphate + Dethiobiotin (R03182, EC 6.3.3.3). Catalysed by dethiobiotin synthetase: bioD (NCTC10937_00565).
5) Dethiobiotin <=> Biotin. Dethiobiotin + Sulfur donor + 2 S-Adenosyl-L-methionine + 2 e- + 2 H+ <=> Biotin + 2 L-Methionine + 2 5'-Deoxyadenosine (R01078, EC 2.8.1.6). Catalysed by biotin synthase: bioB (NCTC10937_00561).

Galactonate degradation, De Ley-Doudoroff pathway, galactonate => glycerate-3P (module M00552, complete in this genome):
1) D-Galactonate <=> 2-Dehydro-3-deoxy-D-galactonate. D-Galactonate <=> 2-Dehydro-3-deoxy-D-galactonate + H2O (R03033, EC 4.2.1.6). Catalysed by galactonate dehydratase: dgoD (NCTC10937_03311).
2) 2-Dehydro-3-deoxy-D-galactonate <=> 2-Dehydro-3-deoxy-6-phospho-D-galactonate. ATP + 2-Dehydro-3-deoxy-D-galactonate <=> ADP + 2-Dehydro-3-deoxy-6-phospho-D-galactonate (R03387, EC 2.7.1.58). Catalysed by 2-dehydro-3-deoxygalactonokinase: NCTC10937_03313.
3) 2-Dehydro-3-deoxy-6-phospho-D-galactonate <=> D-Glyceraldehyde 3-phosphate. 2-Dehydro-3-deoxy-6-phospho-D-galactonate <=> Pyruvate + D-Glyceraldehyde 3-phosphate (R01064, EC 4.1.2.21). Catalysed by 2-dehydro-3-deoxyphosphogalactonate aldolase: dgoA (NCTC10937_03312).
4) D-Glyceraldehyde 3-phosphate <=> 3-Phospho-D-glyceroyl phosphate. Reaction R01061 (gapA, gap), as in step 5 of module M00003.
5) 3-Phospho-D-glyceroyl phosphate <=> 3-Phospho-D-glycerate. Reaction R01512 (pgk), as in step 4 of module M00003.

Arginine succinyltransferase pathway, arginine => glutamate (module M00879, complete in this genome):
1) L-Arginine <=> N2-Succinyl-L-arginine. Succinyl-CoA + L-Arginine <=> CoA + N2-Succinyl-L-arginine (R00832, EC 2.3.1.109). Catalysed by arginine N-succinyltransferase: astA_1 (NCTC10937_03870), astA_2 (NCTC10937_03871).
2) N2-Succinyl-L-arginine <=> N2-Succinyl-L-ornithine. N2-Succinyl-L-arginine + 2 H2O <=> N2-Succinyl-L-ornithine + CO2 + 2 Ammonia (R04189, EC 3.5.3.23). Catalysed by succinylarginine dihydrolase: astB (NCTC10937_03868).
